AGORA 1.03 Vibrio fluvialis I21563: Benzoate degradation
Organism: Vibrio fluvialis I21563
5 reactions and 7 genes.

reaction | equation | compartment | EC | gene rule | PMID
2HMCOXT: 4-oxalocrotonate tautomerase | 2-Hydroxymuconate <-> 4-Oxalocrotonate | cytosol | - | g.210315.CDS.415 | -
BZDIOLDH: 1,2-dihydrodihydroxybenzoate dehydrogenase | cis-1,2-dihydroxycyclohexa-3,5-diene-1-carboxylate + NAD+ -> Catechol + CO2 + H+ + NADH | cytosol | 1.3.1.25 | g.210315.CDS.516 | -
CMLDC: 4-carboxymuconolactone decarboxylase | 2-Carboxy-2,5-dihydro-5-oxofuran-2-acetate + H+ -> 5-Oxo-4,5-dihydrofuran-2-acetate + CO2 | cytosol | 4.1.1.44 | g.210315.CDS.1311 or g.210315.CDS.3768 or g.210315.CDS.2236 | -
OXOAEL: 3-oxoadipate enol-lactone hydrolase | 5-Oxo-4,5-dihydrofuran-2-acetate + H2O -> 3-Oxoadipate + H+ | cytosol | 3.1.1.24 | g.210315.CDS.454 | -
MUCCYCI: muconate cycloisomerase | cis,cis-Muconate + H+ <-> mucolactone | cytosol | 5.5.1.1 | g.210315.CDS.3794 | -